bin_151 (hariszaf/microbetag): Nitrogen metabolism
Organism: an organism or community that the file does not name
4 reactions and 2 genes.
The model file names no subsystems; reactions are grouped by the subsystem or pathway that their identifiers have in BiGG, VMH, KEGG or MetaCyc, so a group may be only a fragment of its pathway.

reaction | equation | compartment | EC | gene rule | PMID
rxn00568_c0: ammonium-hydroxide:NADP+ oxidoreductase | Nitrite + 3 NADH + 5 H+ -> 2 H2O + 3 NAD + NH3 | cytosol | 1.6.6.-, 1.7.1.15, 1.7.1.4 | bin_151.peg.1432 | -
rxn00109_c0: ammonia:NAD+ oxidoreductase | H2O + NAD + NH3 <-> Hydroxylamine + NADH + 2 H+ | cytosol | 1.7.1.10, 1.7.99.1 | bin_151.peg.1836 | -
rxn00569_c0: Nitrite reductase (NAD(P)H) | 3 NADPH + 5 H+ + Nitrite -> 2 H2O + 3 NADP + NH3 | cytosol | 1.7.1.4 | bin_151.peg.1432 | -
rxn05064_c0: carbamate hydro-lyase | Carbamate + 2 H+ -> CO2 + NH3 | cytosol | 3.5.1.110, 4.2.1.104 | - | -